Cardiolipin Biosynthesis CL(18:0/18:1(11Z)/18:2(9Z,12Z)/22:1(13Z)) (SMP0081368, PW082384)

Organism: Arabidopsis thaliana
Category: Metabolite Pathway / Metabolic

Summary
Cardiolipin (CL) is an important component of the inner mitochondrial membrane, and it is essential for the optimal function of numerous enzymes that are involved in mitochondrial energy metabolism (Wikipedia). Cardiolipin biosynthesis occurs mainly in the mitochondria. All membrane-localized enzymes are coloured dark green in the image. First, dihydroxyacetone phosphate (or glycerone phosphate) from glycolysis is used by the chloroplastic enzyme glycerol-3-phosphate dehydrogenase [NAD(+)] to synthesize sn-glycerol 3-phosphate. Second, the mitochondrial enzyme glycerol-3-phosphate acyltransferase esterifies an acyl-group to the sn-1 position of sn-glycerol 3-phosphate to form 1-acyl-sn-glycerol 3-phosphate (lysophosphatidic acid or LPA). Third, the enzyme 1-acyl-sn-glycerol-3-phosphate acyltransferase converts LPA into phosphatidic acid (PA or 1,2-diacyl-sn-glycerol 3-phosphate) by esterifying an acyl-group to the sn-2 position of the glycerol backbone. PA is then transferred to the inner mitochondrial membrane to continue cardiolipin synthesis. Fourth, magnesium-dependent phosphatidate cytidylyltransferase catalyzes the conversion of PA into CDP-diacylglycerol. Fifth, CDP-diacylglycerol--glycerol-3-phosphate 3-phosphatidyltransferase synthesizes phosphatidylglycerophosphate (PGP). Sixth, phosphatidylglycerophosphatase and protein-tyrosine phosphatase dephosphorylates PGP to form phosphatidylglycerol (PG). Last, cardiolipin synthase catalyzes the synthesis of cardiolipin by transferring a phosphatidyl group from a second CDP-diacylglycerol to PG. It requires a divalent metal cation cofactor.

Reactions
1. NADH + Dihydroxyacetone phosphate + Hydrogen Ion => NAD + Glycerol 3-phosphate; catalyst: Glycerol-3-phosphate dehydrogenase [NAD(+)], chloroplastic (DHAPRD)
2. Stearoyl-CoA + Glycerol 3-phosphate => Coenzyme A + LPA(18:0/0:0); catalyst: glycerol-3-phosphate acyltransferase 1 (GPAT1)
3. LPA(18:0/0:0) + cis-Vaccenoyl-CoA => Coenzyme A + PA(18:0/18:1(11Z)); catalyst: 1-acyl-sn-glycerol-3-phosphate acyltransferase 3 (LPAT3)
4. Transport: PA(18:0/18:1(11Z)) [Mitochondrial Outer Membrane] => PA(18:0/18:1(11Z)) [Mitochondrial Inner Membrane]
5. Cytidine triphosphate + PA(18:0/18:1(11Z)) => CDP-DG(18:0/18:1(11Z)) + Pyrophosphate; catalyst: Phosphatidate cytidylyltransferase 1 (CDS1); EC 2.7.7.41
6. CDP-DG(18:0/18:1(11Z)) + Glycerol 3-phosphate => Cytidine monophosphate + PGP(18:0/18:1(11Z)); catalyst: CDP-diacylglycerol--glycerol-3-phosphate 3-phosphatidyltransferase 1, chloroplastic (PGP1); EC 2.7.8.5
7. Water + PGP(18:0/18:1(11Z)) => PG(18:0/18:1(11Z)) + Phosphate; catalyst: Putative dual specificity protein phosphatase DSP8 (AT2G35680)
8. PG(18:0/18:1(11Z)) + CDP-DG(18:2(9Z,12Z)/22:1(13Z)) => Cytidine monophosphate + CL(18:0/18:1(11Z)/18:2(9Z,12Z)/22:1(13Z)); catalyst: Cardiolipin synthase (CMP-forming), mitochondrial (CLS)

Linked pathways
Glycolysis via Dihydroxyacetone phosphate

Proteins
Cardiolipin synthase (CMP-forming), mitochondrial (CLS, Q93YW7); Phosphatidate cytidylyltransferase 1 (CDS1, O04928); 1-acyl-sn-glycerol-3-phosphate acyltransferase 3 (LPAT3, Q9SYC8); Putative dual specificity protein phosphatase DSP8 (AT2G35680, Q9ZQP1); glycerol-3-phosphate acyltransferase 1 (GPAT1, Q9SHJ5); CDP-diacylglycerol--glycerol-3-phosphate 3-phosphatidyltransferase 1, chloroplastic (PGP1, O80952); Glycerol-3-phosphate dehydrogenase [NAD(+)] 1, chloroplastic (DHAPRD, Q9SCX9)

Metabolites
CDP-DG(18:0/18:1(11Z)); CDP-DG(18:2(9Z,12Z)/22:1(13Z)); CL(18:0/18:1(11Z)/18:2(9Z,12Z)/22:1(13Z)); Coenzyme A; Cytidine monophosphate; Cytidine triphosphate; Dihydroxyacetone phosphate; Glycerol 3-phosphate; Hydrogen Ion; LPA(18:0/0:0); NAD; NADH; PA(18:0/18:1(11Z)); PG(18:0/18:1(11Z)); PGP(18:0/18:1(11Z)); Phosphate; Pyrophosphate; Stearoyl-CoA; Water; cis-Vaccenoyl-CoA

References
PMID 22409430, PMID 22303259, PMID 9628582, PMID 27862469, PMID 14593172, PMID 12897259, PMID 11130712, PMID 14993207, PMID 9085581, PMID 12068104, PMID 10617197